One subsystem of EMBL GEMs Neisseria mucosa C102, a genome-scale metabolic model of Neisseria mucosa C102: 54 reactions and 57 genes.
The model file names no subsystems; reactions are grouped by the subsystem or pathway that their identifiers have in BiGG, VMH, KEGG or MetaCyc, so a group may be only a fragment of its pathway.

1. 2 Phosphoglycolate transport inout via proton symport
   H+ [extracellular space] + 2-Phosphoglycolate [extracellular space] ⇌ 2-Phosphoglycolate [cytosol] + H+ [cytosol]

2. 5 Methylthio D ribose transport inout via proton symport
   5-Methylthio-D-ribose [extracellular space] + H+ [extracellular space] ⇌ 5-Methylthio-D-ribose [cytosol] + H+ [cytosol]

3. L asparagine reversible transport via proton symport
   L-Asparagine [extracellular space] + H+ [extracellular space] ⇌ L-Asparagine [cytosol] + H+ [cytosol]

4. Cadminum transport out via antiport
   Cadmium [cytosol] + H+ [extracellular space] + Potassium [extracellular space] → H+ [cytosol] + Potassium [cytosol] + Cadmium [extracellular space]
   Genes: WP_003747552.1

5. Choline transport via ABC system
   ATP [cytosol] + H2O [cytosol] + Choline [extracellular space] → ADP [cytosol] + Choline [cytosol] + H+ [cytosol] + Phosphate [cytosol]
   Genes: WP_003746673.1 and WP_003746675.1

6. Citrate transport in via Ni complex
   Citrate [extracellular space] + H+ [extracellular space] + Nickel [extracellular space] → Citrate [cytosol] + H+ [cytosol] + Nickel [cytosol]

7. Cobalt (Co+2) transport via diffusion (extracellular to cytoplasm)
   Co2+ [cytosol] ⇌ Co2+ [extracellular space]
   Genes: WP_003746612.1

8. Chromate transport out via proton antiport
   H+ [extracellular space] + Chromate [cytosol] → H+ [cytosol] + Chromate [extracellular space]

9. Copper export via ATPase, EC 3.6.3.4
   ATP [cytosol] + Cu2+ [cytosol] + H2O [cytosol] → ADP [cytosol] + H+ [cytosol] + Phosphate [cytosol] + Cu2+ [extracellular space]
   Genes: WP_003747083.1 or WP_003747085.1

10. D-alanine transport via proton symport
   D-Alanine [extracellular space] + H+ [extracellular space] ⇌ D-Alanine [cytosol] + H+ [cytosol]
   Genes: WP_003745950.1 or WP_003749304.1 or WP_003749326.1

11. Dodecanoate transport via proton symport
   Dodecanoate (n-C12:0) [periplasm] + H+ [periplasm] → Dodecanoate (n-C12:0) [cytosol] + H+ [cytosol]

12. D-serine transport via proton symport
   H+ [extracellular space] + D-Serine [extracellular space] ⇌ H+ [cytosol] + D-Serine [cytosol]
   Genes: WP_003749326.1

13. Iron (II) transport via ABC system
   ATP [cytosol] + H2O [cytosol] + Fe2+ [extracellular space] → ADP [cytosol] + Fe2+ [cytosol] + H+ [cytosol] + Phosphate [cytosol]
   Genes: WP_003747365.1 or WP_003748002.1 or WP_003748877.1

14. Ferric iron uptake, plasma membrane
   Fe3+ [extracellular space] → Fe3+ [cytosol]
   Genes: WP_003747690.1 and WP_003747693.1 and WP_003747695.1

15. Formate transport in via proton symport
   Formate [extracellular space] + H+ [extracellular space] → Formate [cytosol] + H+ [cytosol]
   Genes: WP_003747533.1

16. D-fructose transport via PEP:Pyr PTS
   Phosphoenolpyruvate [cytosol] + D-Fructose [extracellular space] → D-Fructose 1-phosphate [cytosol] + Pyruvate [cytosol]
   Genes: WP_003747374.1 or (WP_003747374.1 and WP_003747937.1 and WP_003747940.1)

17. Fumarate reversible transport via symport
   Fumarate [extracellular space] + H+ [extracellular space] ⇌ Fumarate [cytosol] + H+ [cytosol]
   Genes: WP_003746210.1

18. D galactose transport in via proton symport
   D-Galactose [extracellular space] + H+ [extracellular space] → D-Galactose [cytosol] + H+ [cytosol]
   Genes: WP_003747544.1

19. D gluconate transport via proton symport
   H+ [extracellular space] + D Gluconate [extracellular space] → H+ [cytosol] + D Gluconate [cytosol]
   Genes: WP_003748638.1

20. D-gluconate transport via proton symport, reversible
   D-Gluconate [extracellular space] + H+ [extracellular space] ⇌ D-Gluconate [cytosol] + H+ [cytosol]
   Genes: WP_003748638.1

21. L-glutamine transport via ABC system, EC 3.6.3.21
   ATP [cytosol] + H2O [cytosol] + L-Glutamine [extracellular space] → ADP [cytosol] + L-Glutamine [cytosol] + H+ [cytosol] + Phosphate [cytosol]
   Genes: (WP_003746835.1 and WP_003746838.1 and WP_003746840.1) or (WP_003748029.1 and WP_003748031.1 and WP_003748034.1 and WP_003748035.1)

22. L-glutamate transport via ABC system, EC 3.6.3.21
   ATP [cytosol] + H2O [cytosol] + L-Glutamate [extracellular space] → ADP [cytosol] + L-Glutamate [cytosol] + H+ [cytosol] + Phosphate [cytosol]
   Genes: WP_003747812.1 and WP_003748587.1

23. L glutamate transport via proton symport  reversible
   L-Glutamate [extracellular space] + H+ [extracellular space] ⇌ L-Glutamate [cytosol] + H+ [cytosol]
   Genes: WP_003747957.1

24. Na+/glutamate symport
   L-Glutamate [extracellular space] + Sodium [extracellular space] → L-Glutamate [cytosol] + Sodium [cytosol]
   Genes: WP_003747957.1

25. Glycine betaine transport via ABC system
   ATP [cytosol] + H2O [cytosol] + Glycine betaine [extracellular space] → ADP [cytosol] + Glycine betaine [cytosol] + H+ [cytosol] + Phosphate [cytosol]
   Genes: WP_003746673.1 and WP_003746675.1

26. Glycine betaine transport via proton symport, reversible
   Glycine betaine [extracellular space] + H+ [extracellular space] ⇌ Glycine betaine [cytosol] + H+ [cytosol]

27. Glycogen transport in
   Glycogen [extracellular space] → Glycogen [cytosol]

28. Hexadecanoate transport via proton symport
   H+ [extracellular space] + Hexadecanoate (n-C16:0) [extracellular space] → H+ [cytosol] + Hexadecanoate (n-C16:0) [cytosol]
   Genes: WP_003749227.1

29. Hexadecanoate transport via proton symport
   H+ [periplasm] + Hexadecanoate (n-C16:0) [periplasm] → H+ [cytosol] + Hexadecanoate (n-C16:0) [cytosol]
   Genes: WP_003749004.1 or WP_003749227.1

30. L isoleucine reversible transport via proton symport
   H+ [extracellular space] + L-Isoleucine [extracellular space] ⇌ H+ [cytosol] + L-Isoleucine [cytosol]
   Genes: WP_003748813.1

31. Inositol transport in via proton symport
   H+ [extracellular space] + Myo-Inositol [extracellular space] ⇌ H+ [cytosol] + Myo-Inositol [cytosol]

32. L leucine reversible transport via proton symport
   H+ [extracellular space] + L-Leucine [extracellular space] ⇌ H+ [cytosol] + L-Leucine [cytosol]
   Genes: WP_003748813.1

33. Malate HNa lactate antiporter
   L-Lactate [cytosol] + Sodium [cytosol] + 2 H+ [extracellular space] + L-Malate [extracellular space] → 2 H+ [cytosol] + L-Malate [cytosol] + L-Lactate [extracellular space] + Sodium [extracellular space]
   Genes: WP_003748583.1

34. L malate reversible transport via proton symport
   H+ [extracellular space] + L-Malate [extracellular space] ⇌ H+ [cytosol] + L-Malate [cytosol]
   Genes: WP_003746210.1

35. Malate transport via diffusion (periplasm to cytosol)
   H+ [periplasm] + L-Malate [periplasm] ⇌ H+ [cytosol] + L-Malate [cytosol]

36. Maltose transport via ABC system, EC 3.6.3.19
   ATP [cytosol] + H2O [cytosol] + Maltose [extracellular space] → ADP [cytosol] + H+ [cytosol] + Maltose [cytosol] + Phosphate [cytosol]

37. L-methionine transport via ABC system
   ATP [cytosol] + H2O [cytosol] + L-Methionine [extracellular space] → ADP [cytosol] + H+ [cytosol] + L-Methionine [cytosol] + Phosphate [cytosol]
   Genes: WP_003748596.1 and WP_003748598.1 and WP_003748601.1

38. Magnesium transport in/out via permease (no H+)
   Magnesium [extracellular space] → Magnesium [cytosol]
   Genes: WP_003746612.1 or WP_003748149.1

39. Manganese transport via ABC system, EC 3.6.3.35
   ATP [cytosol] + H2O [cytosol] + Mn2+ [extracellular space] → ADP [cytosol] + H+ [cytosol] + Mn2+ [cytosol] + Phosphate [cytosol]
   Genes: WP_003746971.1 and WP_003747573.1 and WP_050787148.1

40. NADH: quinone oxidoreductas, NQR-type
   4 H+ [cytosol] + Sodium [cytosol] + NADH [cytosol] + Ubiquinone-8 [cytosol] → NAD+ [cytosol] + Ubiquinol-8 [cytosol] + 3 H+ [periplasm] + Sodium [periplasm]
   Genes: WP_003684313.1 and WP_003684365.1 and WP_003748800.1 and WP_003748802.1 and WP_003748805.1 and WP_003748808.1

41. Sodium proton antiporter (H:NA is 2)
   Sodium [cytosol] + 2 H+ [extracellular space] → 2 H+ [cytosol] + Sodium [extracellular space]
   Genes: WP_003748236.1

42. Octadecanoate transport via proton symport
   H+ [extracellular space] + Octadecanoate (n-C18:0) [extracellular space] → H+ [cytosol] + Octadecanoate (n-C18:0) [cytosol]
   Genes: WP_003749227.1

43. Octadecanoate transport via proton symport
   H+ [periplasm] + Octadecanoate (n-C18:0) [periplasm] → H+ [cytosol] + Octadecanoate (n-C18:0) [cytosol]
   Genes: WP_003748007.1

44. Octadecenoate transport via proton symport
   H+ [periplasm] + Octadecenoate (n-C18:1) [periplasm] → H+ [cytosol] + Octadecenoate (n-C18:1) [cytosol]
   Genes: WP_003748007.1

45. L-proline transport via ABC system
   ATP [cytosol] + H2O [cytosol] + L-Proline [extracellular space] → ADP [cytosol] + H+ [cytosol] + Phosphate [cytosol] + L-Proline [cytosol]
   Genes: WP_003746673.1 and WP_003746675.1

46. Putrescine transport via ABC system, EC 3.6.3.31
   ATP [cytosol] + H2O [cytosol] + Putrescine [extracellular space] → ADP [cytosol] + H+ [cytosol] + Phosphate [cytosol] + Putrescine [cytosol]
   Genes: WP_003746144.1 and WP_003746146.1 and WP_003746147.1 and WP_003747491.1

47. Sulfur diffusion
   Sulfur [extracellular space] ⇌ Sulfur [cytosol]
   Genes: none (spontaneous)

48. Thymine transport inout via proton symport
   H+ [extracellular space] + Thymine [extracellular space] ⇌ H+ [cytosol] + Thymine [cytosol]

49. L tryptophan reversible transport via proton symport
   H+ [extracellular space] + L-Tryptophan [extracellular space] ⇌ H+ [cytosol] + L-Tryptophan [cytosol]
   Genes: WP_003749145.1

50. Tetradecanoate transport via proton symport
   H+ [extracellular space] + Tetradecanoate (n-C14:0) [extracellular space] → H+ [cytosol] + Tetradecanoate (n-C14:0) [cytosol]
   Genes: WP_003749227.1

51. Uracil transport in via proton symport
   H+ [extracellular space] + Uracil [extracellular space] → H+ [cytosol] + Uracil [cytosol]
   Genes: WP_003746824.1

52. L valine reversible transport via proton symport
   H+ [extracellular space] + L-Valine [extracellular space] ⇌ H+ [cytosol] + L-Valine [cytosol]
   Genes: WP_003748813.1

53. Zinc transport out via antiport
   Zinc [cytosol] + H+ [extracellular space] + Potassium [extracellular space] → H+ [cytosol] + Potassium [cytosol] + Zinc [extracellular space]
   Genes: WP_003747552.1

54. Zinc transport via ABC system, EC 3.6.3.5
   ATP [cytosol] + H2O [cytosol] + Zinc [extracellular space] → ADP [cytosol] + H+ [cytosol] + Phosphate [cytosol] + Zinc [cytosol]
   Genes: WP_003746971.1 and WP_003747573.1 and WP_050787148.1

Subsystem: Transport